# Streptomycin biosynthesis - Streptococcus iniae ISET0901
KEGG pathway siq00521
Organism: Streptococcus iniae ISET0901 (Prokaryotes > Bacteria > Bacilli > Streptococcus)
Projected from a reference pathway through KEGG orthologs, so not all of it need apply to this organism.
Class: Metabolism > Biosynthesis of other secondary metabolites

[dTDP-L-Rha biosynthesis, Glc-1P => dTDP-L-Rha (module M00793, complete in this genome)]
1. D-Glucose 1-phosphate => dTDP-glucose. dTTP + D-Glucose 1-phosphate <=> Diphosphate + dTDP-glucose (R02328, EC 2.7.7.24). Catalysed by glucose-1-phosphate thymidylyltransferase: DQ08_03685.
2. dTDP-glucose => dTDP-4-oxo-6-deoxy-D-glucose. dTDP-glucose <=> dTDP-4-oxo-6-deoxy-D-glucose + H2O (R06513, EC 4.2.1.46). Catalysed by dTDP-glucose 4,6-dehydratase: DQ08_03695.
3. dTDP-4-oxo-6-deoxy-D-glucose <=> dTDP-4-dehydro-beta-L-rhamnose (R06514, EC 5.1.3.13). Catalysed by dTDP-4-dehydrorhamnose 3,5-epimerase: DQ08_03690.
4. dTDP-4-dehydro-beta-L-rhamnose => dTDP-L-rhamnose. dTDP-L-rhamnose + NADP+ <=> dTDP-4-dehydro-beta-L-rhamnose + NADPH + H+ (R02777, EC 1.1.1.133). Catalysed by dTDP-4-dehydrorhamnose reductase: DQ08_05730.

[Further reactions]
- D-Glucose 1-phosphate <=> D-Glucose 6-phosphate (R08639, EC 5.4.2.2). Catalysed by phosphoglucomutase: DQ08_04530.
- 1D-myo-Inositol 3-phosphate => myo-Inositol. 1D-myo-Inositol 3-phosphate + H2O <=> myo-Inositol + Orthophosphate (R01187, EC 3.1.3.25). Catalysed by myo-inositol-1(or 4)-monophosphatase: DQ08_04425.
- D-Glucose => D-Glucose 6-phosphate. ATP + D-Glucose <=> ADP + D-Glucose 6-phosphate (R00299, EC 2.7.1.2). Catalysed by glucokinase: DQ08_02695.

[Modules complete in this genome]
- dTDP-L-Rha biosynthesis, Glc-1P => dTDP-L-Rha (M00793)
